# Cardiolipin Biosynthesis CL(i-12:0/a-13:0/a-13:0/i-20:0) (SMP0049478, PW050386)

Organism: Homo sapiens
Category: Disease

## Description
Cardiolipin (CL) is an important component of the inner mitochondrial membrane where it constitutes about 20% of the total lipid composition. It is essential for the optimal function of numerous enzymes that are involved in mitochondrial energy metabolism. (Wikipedia) Cardiolipin biosynthesis occurs mainly in the mitochondria, but there also exists an alternative synthesis route for CDP-diacylglycerol that takes place in the endoplasmic reticulum. This second route may supplement this pathway. All membrane-localized enzymes are coloured dark green in the image. First, dihydroxyacetone phosphate (or glycerone phosphate) from glycolysis is used by the cytosolic enzyme glycerol-3-phosphate dehydrogenase [NAD(+)] to synthesize sn-glycerol 3-phosphate. Second, the mitochondrial outer membrane enzyme glycerol-3-phosphate acyltransferase esterifies an acyl-group to the sn-1 position of sn-glycerol 3-phosphate to form 1-acyl-sn-glycerol 3-phosphate (lysophosphatidic acid or LPA). Third, the enzyme 1-acyl-sn-glycerol-3-phosphate acyltransferase converts LPA into phosphatidic acid (PA or 1,2-diacyl-sn-glycerol 3-phosphate) by esterifying an acyl-group to the sn-2 position of the glycerol backbone. PA is then transferred to the inner mitochondrial membrane to continue cardiolipin synthesis. Fourth, magnesium-dependent phosphatidate cytidylyltransferase catalyzes the conversion of PA into CDP-diacylglycerol. Fifth, CDP-diacylglycerol--glycerol-3-phosphate 3-phosphatidyltransferase synthesizes phosphatidylglycerophosphate (PGP). Sixth, phosphatidylglycerophosphatase and protein-tyrosine phosphatase dephosphorylates PGP to form phosphatidylglycerol (PG). Last, cardiolipin synthase catalyzes the synthesis of cardiolipin by transferring a phosphatidyl group from a second CDP-diacylglycerol to PG. It requires a divalent metal cation cofactor. Newly synthesized cardiolipins undergo remodeling, a process carried out by the enzyme tafazzin. A mutated tafazzin gene disrupts this post-synthetic remodeling and causes Barth syndrome (BTHS), an X-linked human disease (PMID: 16973164). BTHS patients seem to lack acyl specificity and consequently, many potential cardiolipin species can exist (PMID: 16226238).

## Reactions and transport
1. NADH + Dihydroxyacetone phosphate + Hydrogen Ion => NAD + Glycerol 3-phosphate; enzyme: Glycerol-3-phosphate dehydrogenase [NAD(+)], cytoplasmic (GPD1)
2. Isododecanoyl-CoA + Glycerol 3-phosphate => Coenzyme A + LPA(i-12:0/0:0); enzyme: Glycerol-3-phosphate acyltransferase 1, mitochondrial (GPAM)
3. LPA(i-12:0/0:0) + Anteisotridecanoyl-CoA => Coenzyme A + PA(i-12:0/a-13:0); enzyme: 1-acyl-sn-glycerol-3-phosphate acyltransferase epsilon (AGPAT5)
4. Cytidine triphosphate + PA(i-12:0/a-13:0) => CDP-DG(i-12:0/a-13:0) + Pyrophosphate; enzyme: Phosphatidate cytidylyltransferase 2 (CDS2); EC 2.7.7.41
5. CDP-DG(i-12:0/a-13:0) + Glycerol 3-phosphate => Cytidine monophosphate + PGP(i-12:0/a-13:0); enzyme: CDP-diacylglycerol--glycerol-3-phosphate 3-phosphatidyltransferase, mitochondrial (PGS1); EC 2.7.8.5
6. Water + PGP(i-12:0/a-13:0) => PG(i-12:0/a-13:0) + Phosphate; enzyme: Phosphatidylglycerophosphatase and protein-tyrosine phosphatase 1 (PTPMT1)
7. CDP-DG(a-13:0/i-20:0) + PG(i-12:0/a-13:0) => Cytidine monophosphate + CL(i-12:0/a-13:0/a-13:0/i-20:0); enzyme: Cardiolipin synthase (CRLS1)

## Linked pathways
Glycolysis via Dihydroxyacetone phosphate

## Proteins
Phosphatidate cytidylyltransferase 2 (CDS2, O95674); Cardiolipin synthase (CRLS1, Q9UJA2); CDP-diacylglycerol--glycerol-3-phosphate 3-phosphatidyltransferase, mitochondrial (PGS1, Q32NB8); Glycerol-3-phosphate acyltransferase 1, mitochondrial (GPAM, Q9HCL2); Glycerol-3-phosphate dehydrogenase [NAD(+)], cytoplasmic (GPD1, P21695); Phosphatidylglycerophosphatase and protein-tyrosine phosphatase 1 (PTPMT1, Q8WUK0); 1-acyl-sn-glycerol-3-phosphate acyltransferase epsilon (AGPAT5, Q9NUQ2)

## Metabolites
Anteisotridecanoyl-CoA; CDP-DG(a-13:0/i-20:0); CDP-DG(i-12:0/a-13:0); CL(i-12:0/a-13:0/a-13:0/i-20:0); Coenzyme A; Cytidine monophosphate; Cytidine triphosphate; Dihydroxyacetone phosphate; Glycerol 3-phosphate; Hydrogen Ion; Isododecanoyl-CoA; LPA(i-12:0/0:0); NAD; NADH; PA(i-12:0/a-13:0); PG(i-12:0/a-13:0); PGP(i-12:0/a-13:0); Phosphate; Pyrophosphate; Water

## References
PMID 16678169, PMID 21173190, PMID 22409430, PMID 18238778, PMID 16460752, PMID 24549054, PMID 7772607, PMID 14702039, PMID 17974005